L-isoleucine biosynthesis I (from threonine) in Bacteroides uniformis ATCC 8492
Subsystem of Generated by homology with MetaCyc database (JunGeng/Microbiota-D3), a genome-scale metabolic model of Bacteroides uniformis ATCC 8492. It holds 3 reactions and 3 genes.

- 2-iminobutanoate + H+ + H2O -> 2-oxobutanoate + ammonium in the system. 2-iminobutanoate deaminase (EC 3.5.99.10), encoded by QWU49_RS16880. Rhea 39976.
- 2-oxobutanoate + H+ + pyruvate -> (S)-2-aceto-2-hydroxybutanoate + CO2 in the system. (S)-2-aceto-2-hydroxybutanoate synthase;acetohydroxybutanoate synthase;pyruvate:2-oxobutanoate acetaldehydetransferase (decarboxylating) (EC 2.2.1.6), encoded by ilvB. Rhea 27655; KEGG R08648.
- (R)-2,3-dihydroxy-3-methylpentanoate -> (S)-3-methyl-2-oxopentanoate + H2O in the system. 2,3-dihydroxy-3-methylvalerate hydro-lyase;(R)-2,3-dihydroxy-3-methylpentanoate dehydratase;dihydroxy-acid dehydratase (EC 4.2.1.9), encoded by ilvD. Rhea 27695; KEGG R05070.